bin.2 (chinnyy/Gapseq_sponge_MAGs): TCA cycle IV (2-oxoglutarate decarboxylase)
Organism: an organism or community that the file does not name
21 reactions and 6 genes.

1. (S)-malate:NAD+ oxidoreductase, EC 1.1.1.37
   NAD + L-Malate <=> H+ + NADH + Oxaloacetate  (cytosol)
   Genes: contig_16_1860226_1859327

2. acetyl-CoA:oxaloacetate C-acetyltransferase (thioester-hydrolysing), EC 2.3.3.16, 2.3.3.1, 4.1.3.7
   H2O + Acetyl-CoA + Oxaloacetate => H+ + CoA + Citrate  (cytosol)
   Genes: contig_16_1858117_1859226

3. citrate hydroxymutase, EC 4.2.1.3, 4.2.1.4
   Citrate <=> Isocitrate  (cytosol)
   Genes: contig_16_1743732_1746212

4. Isocitrate:NADP+ oxidoreductase (decarboxylating), EC 1.1.1.42
   NADP + Isocitrate => CO2 + 2-Oxoglutarate + NADPH  (cytosol)
   Genes: contig_16_1597260_1596040

5. 2-Oxoglutarate carboxy-lyase, EC 4.1.1.71
   H+ + 2-Oxoglutarate => CO2 + 4-Oxobutanoate  (cytosol)
   Genes: contig_16_2005801_2007417

6. Succinate-semialdehyde:NADP+ oxidoreductase, EC 1.2.1.79
   NADP + H2O + 4-Oxobutanoate => 2 H+ + NADPH + Succinate  (cytosol)
   Genes: contig_16_1230452_1229112

7. menaquinone biosynthesis protein-related, EC 4.1.1.71
   H+ + 2-Oxoglutarate + Isochorismate => CO2 + Pyruvate + SHCHC  (cytosol)
   Genes: contig_16_2005801_2007417

8. Isocitrate:NADP+ oxidoreductase (decarboxylating), EC 1.1.1.42
   NADP + Isocitrate <=> H+ + NADPH + Oxalosuccinate  (cytosol)
   Genes: contig_16_1597260_1596040

9. oxalosuccinate carboxy-lyase (2-oxoglutarate-forming), EC 1.1.1.42
   H+ + Oxalosuccinate => CO2 + 2-Oxoglutarate  (cytosol)
   Genes: contig_16_1597260_1596040

10. Isocitrate:NADP+ oxidoreductase, EC 1.1.1.42
   NADP + D-threo-Isocitric acid <=> H+ + NADPH + Oxalosuccinate  (cytosol)
   Genes: contig_16_1597260_1596040

11. Isocitrate:NADP+ oxidoreductase, EC 1.1.1.42
   NADP + D-erythro-Isocitric acid <=> H+ + NADPH + Oxalosuccinate  (cytosol)
   Genes: contig_16_1597260_1596040

12. isocitrate hydro-lyase (cis-aconitate-forming), EC 4.2.1.3, 4.2.1.4
   Isocitrate <=> H2O + cis-Aconitate  (cytosol)
   Genes: contig_16_1743732_1746212

13. citrate hydro-lyase (cis-aconitate-forming), EC 4.2.1.3, 4.2.1.4
   Citrate <=> H2O + cis-Aconitate  (cytosol)
   Genes: contig_16_1743732_1746212

14. isocitrate hydro-lyase (cis-aconitate-forming), EC 4.2.1.3, 4.2.1.4
   D-threo-Isocitric acid <=> H2O + cis-Aconitate  (cytosol)
   Genes: contig_16_1743732_1746212

15. isocitrate hydro-lyase (cis-aconitate-forming), EC 4.2.1.3, 4.2.1.4
   D-erythro-Isocitric acid <=> H2O + cis-Aconitate  (cytosol)
   Genes: contig_16_1743732_1746212

16. citrate hydroxymutase, EC 4.2.1.3, 4.2.1.4
   Citrate <=> D-threo-Isocitric acid  (cytosol)
   Genes: contig_16_1743732_1746212

17. Isocitrate:NADP+ oxidoreductase (decarboxylating), EC 1.1.1.42
   NADP + D-threo-Isocitric acid => CO2 + 2-Oxoglutarate + NADPH  (cytosol)
   Genes: contig_16_1597260_1596040

18. citrate hydroxymutase, EC 4.2.1.3, 4.2.1.4
   Citrate <=> D-erythro-Isocitric acid  (cytosol)
   Genes: contig_16_1743732_1746212

19. Isocitrate:NADP+ oxidoreductase (decarboxylating), EC 1.1.1.42
   NADP + D-erythro-Isocitric acid => CO2 + 2-Oxoglutarate + NADPH  (cytosol)
   Genes: contig_16_1597260_1596040

20. alpha-ketoglutarate decarboxylase, EC 4.1.1.71
   CO2 + Succinatesemialdehyde-thiamindiphosphateanion => H+ + TPP + 2-Oxoglutarate  (cytosol)
   Genes: contig_16_2005801_2007417

21. (S)-malate hydro-lyase (fumarate-forming), EC 4.2.1.2
   L-Malate <=> H2O + Fumarate  (cytosol)